One subsystem of 16bestgem Ectocarpus sp6 SP, a genome-scale metabolic model of Ectocarpus: 4 reactions and 15 genes.

1. D-Glucose-6-phosphate:NADP+ 1-oxoreductase
   D-glucopyranose 6-phosphate + NADP+ -> 6-phospho D-glucono-1,5-lactone + NADPH + H+  (cytosol)
   Genes: (Ecto_sp6_S_contig22_6875_1) or (Ecto_sp6_S_contig3_9016_1) or (Ecto_sp6_S_contig20_6206_1) or (Ecto_sp6_S_contig20_6203_1) or (Ecto_sp6_S_contig20_6206_1 and Ecto_sp6_S_contig20_6203_1) or (Ecto_sp6_S_contig26_8026_1)

2. IDH (ambiguous)
   D-threo-isocitrate + NADP+ <-> 2-oxoglutarate + CO2 + NADPH  (cytosol)
   Genes: Ecto_sp6_S_contig49_13071_1

3. ATP:NAD+ 2'-phosphotransferase
   NAD+ + ATP -> H+ + NADP+ + ADP  (cytosol)
   Genes: (Ecto_sp6_S_contig47_12817_1) or (Ecto_sp6_S_contig2_5726_1) or (Ecto_sp6_S_contig100_699_1) or (Ecto_sp6_S_contig24_7414_1) or (Ecto_sp6_S_contig21_6665_1) or (Ecto_sp6_S_contig16_4495_1) or (Ecto_sp6_S_contig11_1234_1) or (Ecto_sp6_S_contig44_12357_1) or (Ecto_sp6_S_contig37_10666_1)

4. NADH kinase
   NADH + ATP -> H+ + NADPH + ADP  (cytosol)
   Genes: (Ecto_sp6_S_contig2_5726_1) or (Ecto_sp6_S_contig47_12817_1)

Genes: Ecto_sp6_S_contig22_6875_1, Ecto_sp6_S_contig3_9016_1, Ecto_sp6_S_contig20_6206_1, Ecto_sp6_S_contig20_6203_1, Ecto_sp6_S_contig26_8026_1, Ecto_sp6_S_contig49_13071_1, Ecto_sp6_S_contig47_12817_1, Ecto_sp6_S_contig2_5726_1, Ecto_sp6_S_contig100_699_1, Ecto_sp6_S_contig24_7414_1, Ecto_sp6_S_contig21_6665_1, Ecto_sp6_S_contig16_4495_1, Ecto_sp6_S_contig11_1234_1, Ecto_sp6_S_contig44_12357_1, Ecto_sp6_S_contig37_10666_1

Subsystem: NAD/NADP-NADH/NADPH cytosolic interconversion (yeast)